Fatty acid biosynthesis in Klebsiella pneumoniae subsp pneumoniae LZ
Subsystem of AGORA2 Klebsiella pneumoniae subsp pneumoniae LZ, a genome-scale metabolic model of Klebsiella pneumoniae subsp pneumoniae LZ, version 2.01. It holds 3 reactions and 4 genes.
Reactions are grouped by the subsystem they have in other AGORA2 strains.

1. 3-Hydroxy-OPC4-CoA :NAD+ Oxidoreductase
   3-Hydroxy-OPC4-CoA + NAD+ <=> 3-Oxo-OPC4-CoA + H+ + NADH  (cytoplasm)
   Genes: Y1W_RS0106320 or Y1W_RS0118270 or WP_071526697.1 or Y1W_RS0113360

2. 3-Hydroxy-OPC6-CoA:NAD+ Oxidoreductase
   3-Hydroxy-OPC6-CoA + NAD+ <=> 3-Oxo-OPC6-CoA + H+ + NADH  (cytoplasm)
   Genes: Y1W_RS0118270 or Y1W_RS0106320 or WP_071526697.1 or Y1W_RS0113360

3. 3-Hydroxy-OPC8-CoA:NAD+ Oxidoreductase
   3-Hydroxy-OPC8-CoA + NAD+ <=> 3-Oxo-OPC8-CoA + H+ + NADH  (cytoplasm)
   Genes: WP_071526697.1 or Y1W_RS0113360 or Y1W_RS0106320 or Y1W_RS0118270

Genes: Y1W_RS0106320, Y1W_RS0118270, WP_071526697.1, Y1W_RS0113360